Transport in an organism or community that the file does not name
Subsystem of acAMD-5 (celawson87/reverseEcology), a genome-scale metabolic model of an organism or community that the file does not name. It holds 60 reactions and 57 genes.
The model file names no subsystems; reactions are grouped by the subsystem or pathway that their identifiers have in BiGG, VMH, KEGG or MetaCyc, so a group may be only a fragment of its pathway.

reaction | equation | compartment | EC | gene rule | PMID
rxn05536_c: Dipeptide transport via ABC system (met-ala) | H2O [cytosol] + ATP [cytosol] + met-L-ala-L [extracellular] => ADP [cytosol] + Phosphate [cytosol] + H+ [cytosol] + met-L-ala-L [cytosol] | several | 3.A.1.5.- | acAMD-5_CDS_960 or acAMD-5_CDS_962 | -
rxn05168_c: L-Valine-ABC transport | H2O [cytosol] + ATP [cytosol] + L-Valine [extracellular] => ADP [cytosol] + Phosphate [cytosol] + H+ [cytosol] + L-Valine [cytosol] | several | 3.6.3.22 | acAMD-5_CDS_1224 or (acAMD-5_CDS_323 or acAMD-5_CDS_1221) or (acAMD-5_CDS_325 or acAMD-5_CDS_1223) or (acAMD-5_CDS_1220 or acAMD-5_CDS_324) or (acAMD-5_CDS_326 or acAMD-5_CDS_1222) | -
rxn05544_c: Dipeptide transport via ABC system (ala-leu) | H2O [cytosol] + ATP [cytosol] + Ala-Leu [extracellular] => ADP [cytosol] + Phosphate [cytosol] + H+ [cytosol] + Ala-Leu [cytosol] | several | 3.6.3.23, 3.A.1.5.- | acAMD-5_CDS_960 or acAMD-5_CDS_962 | -
rxn05616_c: magnesium transport in/out via permease (no H+) | Mg [cytosol] <=> Mg [extracellular] | several | 1.A.35.-.- | acAMD-5_CDS_730 | -
rxn12848_c: Gly-Cys ABC transporters | H2O [cytosol] + ATP [cytosol] + Gly-Cys [extracellular] => ADP [cytosol] + Phosphate [cytosol] + H+ [cytosol] + Gly-Cys [cytosol] | several | 3.A.1.5.- | acAMD-5_CDS_960 or acAMD-5_CDS_962 | -
rxn10125_c: NAD(P) transhydrogenase | NADH [cytosol] + NADP [cytosol] + 2 H+ [extracellular] <=> NAD [cytosol] + NADPH [cytosol] + 2 H+ [cytosol] | several | 1.6.1.1 | acAMD-5_CDS_579 and (acAMD-5_CDS_578 or acAMD-5_CDS_577) | -
rxn05145_c: Orthophosphate-ABC transport | H2O [cytosol] + ATP [cytosol] + Phosphate [extracellular] <=> ADP [cytosol] + 2 Phosphate [cytosol] + H+ [cytosol] | several | 3.6.3.27, 3.A.1.7.-, 7.3.2.1 | acAMD-5_CDS_108 and acAMD-5_CDS_110 and acAMD-5_CDS_109 and acAMD-5_CDS_107 | -
rxn10806_c: cytochrome oxidase bd (menaquinol-8: 2 protons) | 0.5 O2 [cytosol] + 2 H+ [cytosol] + Menaquinol 8 [cytosol] => H2O [cytosol] + 2 H+ [extracellular] + Menaquinone 8 [cytosol] | several | - | acAMD-5_CDS_152 or acAMD-5_CDS_153 | -
rxn12851_c: Gly-Try ABC transporters | H2O [cytosol] + ATP [cytosol] + Gly-Tyr [extracellular] => ADP [cytosol] + Phosphate [cytosol] + H+ [cytosol] + Gly-Tyr [cytosol] | several | 3.A.1.5.- | acAMD-5_CDS_960 or acAMD-5_CDS_962 | -
rxn10122_c: NADH dehydrogenase (ubiquinone-8 & 3.5 protons) | NADH [cytosol] + 4.5 H+ [cytosol] + Ubiquinone-8 [cytosol] <=> NAD [cytosol] + 3.5 H+ [extracellular] + Ubiquinol-8 [cytosol] | several | 1.6.5.3 | acAMD-5_CDS_846 and acAMD-5_CDS_847 and acAMD-5_CDS_845 and acAMD-5_CDS_849 and acAMD-5_CDS_840 and acAMD-5_CDS_843 and acAMD-5_CDS_837 and acAMD-5_CDS_844 and acAMD-5_CDS_848 and acAMD-5_CDS_841 and acAMD-5_CDS_842 and acAMD-5_CDS_838 and acAMD-5_CDS_836 and acAMD-5_CDS_839 | -
rxn05175_c: Spermidine-ABC transport | H2O [cytosol] + ATP [cytosol] + Spermidine [extracellular] => ADP [cytosol] + Phosphate [cytosol] + H+ [cytosol] + Spermidine [cytosol] | several | 3.6.3.31 | unknown genes and acAMD-5_CDS_920 and unknown genes and acAMD-5_CDS_921 | -
rxn05567_c: Galactitol transport via PEP:Pyr PTS | Phosphoenolpyruvate [cytosol] + Dulcose [extracellular] <=> Pyruvate [cytosol] + Galactitol 1-phosphate [cytosol] | several | - | unknown gene and acAMD-5_CDS_560 and acAMD-5_CDS_988 and unknown genes | -
rxn05226_c: Glucose-phosphotransferase (PTS) system | D-Glucose [extracellular] + Phosphoenolpyruvate [cytosol] <=> Pyruvate [cytosol] + D-glucose-6-phosphate [cytosol] | several | - | unknown genes and acAMD-5_CDS_988 and unknown gene | -
rxn05560_c: D-fructose transport via PEP:Pyr PTS | Phosphoenolpyruvate [cytosol] + D-Fructose [extracellular] <=> Pyruvate [cytosol] + D-fructose-1-phosphate [cytosol] | several | - | unknown gene and acAMD-5_CDS_988 and unknown genes | -
rxn05647_c: salicin transport via PEP:Pyr PTS | Phosphoenolpyruvate [cytosol] + Salicin [extracellular] <=> Pyruvate [cytosol] + Salicin-6P [cytosol] | several | - | unknown genes and acAMD-5_CDS_988 and unknown genes | -
rxn05617_c: mannitol transport via PEP:Pyr PTS | Phosphoenolpyruvate [cytosol] + D-Mannitol [extracellular] <=> Pyruvate [cytosol] + D-mannitol-1-phosphate [cytosol] | several | - | unknown genes and acAMD-5_CDS_988 and unknown genes | -
rxn10184_c: D-sorbitol transport via PEP:Pyr PTS | Phosphoenolpyruvate [cytosol] + Sorbitol [extracellular] <=> Pyruvate [cytosol] + Sorbitol 6-phosphate [cytosol] | several | - | unknown gene and acAMD-5_CDS_988 and unknown genes | -
rxn05569_c: D-glucosamine transport via PEP:Pyr PTS | Phosphoenolpyruvate [cytosol] + GLUM [extracellular] <=> Pyruvate [cytosol] + D-Glucosamine phosphate [cytosol] | several | - | unknown gene and acAMD-5_CDS_988 | -
rxn05485_c: N-Acetyl-D-glucosamine transport via PEP:Pyr PTS | Phosphoenolpyruvate [cytosol] + N-Acetyl-D-glucosamine [extracellular] <=> Pyruvate [cytosol] + N-Acetyl-D-glucosamine 6-phosphate [cytosol] | several | - | unknown genes and acAMD-5_CDS_988 and unknown gene | -
rxn02005_c: trehalose transport via PEP:Pyr PTS | Phosphoenolpyruvate [cytosol] + TRHL [extracellular] <=> Pyruvate [cytosol] + Trehalose 6-phosphate [cytosol] | several | - | unknown genes and acAMD-5_CDS_988 and unknown gene | -
rxn05610_c: D-mannose transport via PEP:Pyr PTS | Phosphoenolpyruvate [cytosol] + D-Mannose [extracellular] <=> Pyruvate [cytosol] + D-mannose-6-phosphate [cytosol] | several | - | unknown genes and acAMD-5_CDS_988 and unknown gene | -
rxn05655_c: sucrose transport via PEP:Pyr PTS | Phosphoenolpyruvate [cytosol] + Sucrose [extracellular] <=> Pyruvate [cytosol] + 6-Phosphosucrose [cytosol] | several | - | unknown gene and acAMD-5_CDS_988 and unknown genes | -
rxn05607_c: maltose transport via PEP:Pyr PTS | Phosphoenolpyruvate [cytosol] + Maltose [extracellular] <=> Pyruvate [cytosol] + maltose-6-phosphate [cytosol] | several | - | unknown gene and acAMD-5_CDS_988 and unknown genes | -
rxn05501_c: arbutin transport via PEP:Pyr PTS | Phosphoenolpyruvate [cytosol] + Ursin [extracellular] <=> Pyruvate [cytosol] + Arbutin-6P [cytosol] | several | - | unknown genes and acAMD-5_CDS_988 and unknown genes | -
rxn05158_c: sn-Glycerol ABC transport | H2O [cytosol] + ATP [cytosol] + Glycerol-3-phosphate [extracellular] => ADP [cytosol] + Phosphate [cytosol] + H+ [cytosol] + Glycerol-3-phosphate [cytosol] | several | 3.6.3.20, 7.6.2.j | acAMD-5_CDS_166 or (acAMD-5_CDS_167 or acAMD-5_CDS_164) or (acAMD-5_CDS_168 or acAMD-5_CDS_232) | -
rxn05596_c: potassium transport out via proton antiport | H+ [extracellular] + K+ [cytosol] <=> H+ [cytosol] + K+ [extracellular] | several | 2.A.37.-.- | acAMD-5_CDS_1016 | -
rxn05539_c: Dipeptide transport via ABC system (cgly) | H2O [cytosol] + ATP [cytosol] + Cys-Gly [extracellular] => ADP [cytosol] + Phosphate [cytosol] + H+ [cytosol] + Cys-Gly [cytosol] | several | 3.6.3.23, 3.A.1.5.- | acAMD-5_CDS_960 or acAMD-5_CDS_962 | -
rxn05541_c: Dipeptide transport via ABC system (ala-glu) | H2O [cytosol] + ATP [cytosol] + ala-L-glu-L [extracellular] => ADP [cytosol] + Phosphate [cytosol] + H+ [cytosol] + ala-L-glu-L [cytosol] | several | 3.A.1.5.- | acAMD-5_CDS_960 or acAMD-5_CDS_962 | -
rxn05537_c: Dipeptide transport via ABC system (gly-asp) | H2O [cytosol] + ATP [cytosol] + gly-asp-L [extracellular] => ADP [cytosol] + Phosphate [cytosol] + H+ [cytosol] + gly-asp-L [cytosol] | several | 3.6.3.23 | acAMD-5_CDS_960 or acAMD-5_CDS_962 | -
rxn10113_c: cytochrome oxidase bo3 (ubiquinol-8: 2.5 protons) | 0.5 O2 [cytosol] + 2.5 H+ [cytosol] + Ubiquinol-8 [cytosol] => H2O [cytosol] + 2.5 H+ [extracellular] + Ubiquinone-8 [cytosol] | several | - | unknown genes and acAMD-5_CDS_153 and acAMD-5_CDS_152 and unknown gene | -
rxn10043_c: cytochrome-c oxidase (H+/e- = 2) | 0.5 O2 [cytosol] + 6 H+ [cytosol] + 2 Cytochrome c2+ [cytosol] <=> H2O [cytosol] + 4 H+ [extracellular] + 2 Cytochrome c3+ [cytosol] | several | 1.9.3.1 | unknown gene and acAMD-5_CDS_155 and acAMD-5_CDS_143 and acAMD-5_CDS_142 | -
rxn05543_c: Dipeptide transport via ABC system (ala-his) | H2O [cytosol] + ATP [cytosol] + Ala-His [extracellular] => ADP [cytosol] + Phosphate [cytosol] + H+ [cytosol] + Ala-His [cytosol] | several | 3.6.3.23, 3.A.1.5.- | acAMD-5_CDS_960 or acAMD-5_CDS_962 | -
rxn12849_c: Gly-Leu ABC transporters | H2O [cytosol] + ATP [cytosol] + Gly-Leu [extracellular] => ADP [cytosol] + Phosphate [cytosol] + H+ [cytosol] + Gly-Leu [cytosol] | several | 3.A.1.5.- | acAMD-5_CDS_960 or acAMD-5_CDS_962 | -
rxn05533_c: Dipeptide transport via ABC system (ala-asp) | H2O [cytosol] + ATP [cytosol] + ala-L-asp-L [extracellular] => ADP [cytosol] + Phosphate [cytosol] + H+ [cytosol] + ala-L-asp-L [cytosol] | several | 3.6.3.23, 3.A.1.5.- | acAMD-5_CDS_960 or acAMD-5_CDS_962 | -
rxn10174_c: maltohexaose transport via ABC system | H2O [cytosol] + ATP [cytosol] + Maltohexaose [extracellular] => ADP [cytosol] + Phosphate [cytosol] + H+ [cytosol] + Maltohexaose [cytosol] | several | - | acAMD-5_CDS_41 or acAMD-5_CDS_40 or acAMD-5_CDS_39 | -
rxn05540_c: Dipeptide transport via ABC system (ala-gln) | H2O [cytosol] + ATP [cytosol] + Ala-Gln [extracellular] => ADP [cytosol] + Phosphate [cytosol] + H+ [cytosol] + Ala-Gln [cytosol] | several | 3.6.3.23, 3.A.1.5.- | acAMD-5_CDS_960 or acAMD-5_CDS_962 | -
rxn05179_c: L-Isoleucine-ABC transport | H2O [cytosol] + ATP [cytosol] + L-Isoleucine [extracellular] => ADP [cytosol] + Phosphate [cytosol] + H+ [cytosol] + L-Isoleucine [cytosol] | several | 3.6.3.22 | acAMD-5_CDS_1224 or (acAMD-5_CDS_323 or acAMD-5_CDS_1221) or (acAMD-5_CDS_325 or acAMD-5_CDS_1223) or (acAMD-5_CDS_326 or acAMD-5_CDS_1222) or (acAMD-5_CDS_1220 or acAMD-5_CDS_324) | -
rxn05466_c: Ammonia transport via diffusion | NH3 [extracellular] <=> NH3 [cytosol] | several | - | acAMD-5_CDS_892 | -
rxn05161_c: L-Leucine-ABC transport | H2O [cytosol] + ATP [cytosol] + L-Leucine [extracellular] => ADP [cytosol] + Phosphate [cytosol] + H+ [cytosol] + L-Leucine [cytosol] | several | 3.6.3.22 | acAMD-5_CDS_1224 or (acAMD-5_CDS_323 or acAMD-5_CDS_1221) or (acAMD-5_CDS_325 or acAMD-5_CDS_1223) or (acAMD-5_CDS_326 or acAMD-5_CDS_1222) or (acAMD-5_CDS_1220 or acAMD-5_CDS_324) | -
rxn05201_c: Hypoxanthine ion-coupled transport | H+ [extracellular] + HYXN [extracellular] <=> H+ [cytosol] + HYXN [cytosol] | several | - | acAMD-5_CDS_457 | -
rxn05223_c: Biotin ABC transporter | H2O [cytosol] + ATP [cytosol] + BIOT [extracellular] => ADP [cytosol] + Phosphate [cytosol] + H+ [cytosol] + BIOT [cytosol] | several | - | acAMD-5_CDS_449 | -
rxn05534_c: Dipeptide transport via ABC system (gly-glu) | H2O [cytosol] + ATP [cytosol] + gly-glu-L [extracellular] => ADP [cytosol] + Phosphate [cytosol] + H+ [cytosol] + gly-glu-L [cytosol] | several | - | acAMD-5_CDS_960 or acAMD-5_CDS_962 | -
rxn05150_c: Zinc-ABC transport | H2O [cytosol] + ATP [cytosol] + Zn2+ [extracellular] => ADP [cytosol] + Phosphate [cytosol] + Zn2+ [cytosol] + H+ [cytosol] | several | 3.A.1.15.-, 7.2.2.s | unknown genes and acAMD-5_CDS_977 | -
rxn05547_c: Dipeptide transport via ABC system (gly-gln) | H2O [cytosol] + ATP [cytosol] + Gly-Gln [extracellular] => ADP [cytosol] + Phosphate [cytosol] + H+ [cytosol] + Gly-Gln [cytosol] | several | 3.6.3.23, 3.A.1.5.- | acAMD-5_CDS_960 or acAMD-5_CDS_962 | -
rxn05546_c: Dipeptide transport via ABC system (gly-asn) | H2O [cytosol] + ATP [cytosol] + gly-asn-L [extracellular] => ADP [cytosol] + Phosphate [cytosol] + H+ [cytosol] + gly-asn-L [cytosol] | several | 3.A.1.5.- | acAMD-5_CDS_960 or acAMD-5_CDS_962 | -
rxn05516_c: cadmium transport out via ABC system | H2O [cytosol] + ATP [cytosol] + Cd2+ [cytosol] => ADP [cytosol] + Phosphate [cytosol] + H+ [cytosol] + Cd2+ [extracellular] | several | 3.6.3.3, 3.6.3.46, 3.A.3.-.- | acAMD-5_CDS_742 | -
rxn05608_c: Maltotriose transport via ABC system | H2O [cytosol] + ATP [cytosol] + Amylotriose [extracellular] => ADP [cytosol] + Phosphate [cytosol] + H+ [cytosol] + Amylotriose [cytosol] | several | 3.6.3.18 | acAMD-5_CDS_40 and acAMD-5_CDS_41 and unknown gene and acAMD-5_CDS_39 | -
rxn10343_c: Mercury (Hg+2) ABC transporter | H2O [cytosol] + ATP [cytosol] + Hg2+ [cytosol] => ADP [cytosol] + Phosphate [cytosol] + H+ [cytosol] + Hg2+ [extracellular] | several | - | acAMD-5_CDS_742 | -
rxn05542_c: Dipeptide transport via ABC system (ala-gly) | H2O [cytosol] + ATP [cytosol] + L-alanylglycine [extracellular] => ADP [cytosol] + Phosphate [cytosol] + H+ [cytosol] + L-alanylglycine [cytosol] | several | 3.6.3.23, 3.A.1.5.- | acAMD-5_CDS_960 or acAMD-5_CDS_962 | -
rxn05209_c: Proton sodium antiport | H+ [cytosol] + Na+ [extracellular] <=> H+ [extracellular] + Na+ [cytosol] | several | - | acAMD-5_CDS_767 | -
rxn05535_c: Dipeptide transport via ABC system (gly-met) | H2O [cytosol] + ATP [cytosol] + Gly-Met [extracellular] => ADP [cytosol] + Phosphate [cytosol] + H+ [cytosol] + Gly-Met [cytosol] | several | 3.6.3.23, 3.A.1.5.- | acAMD-5_CDS_960 or acAMD-5_CDS_962 | -
rxn10344_c: Lead (Pb+2) ABC transporter | H2O [cytosol] + ATP [cytosol] + Pb [cytosol] => ADP [cytosol] + Phosphate [cytosol] + H+ [cytosol] + Pb [extracellular] | several | - | acAMD-5_CDS_742 | -
rxn10474_c: cobalt transport in/out via permease (no H+) | Co2+ [cytosol] <=> Co2+ [extracellular] | several | - | acAMD-5_CDS_730 | -
rxn05170_c: Maltose-ABC transport | H2O [cytosol] + ATP [cytosol] + Maltose [extracellular] => ADP [cytosol] + Phosphate [cytosol] + H+ [cytosol] + Maltose [cytosol] | several | 3.6.3.18, 3.6.3.19, 3.A.1.1.- | acAMD-5_CDS_40 and acAMD-5_CDS_41 and acAMD-5_CDS_39 | -
rxn12850_c: Gly-Phe ABC transporters | H2O [cytosol] + ATP [cytosol] + Gly-Phe [extracellular] => ADP [cytosol] + Phosphate [cytosol] + H+ [cytosol] + Gly-Phe [cytosol] | several | 3.A.1.5.- | acAMD-5_CDS_960 or acAMD-5_CDS_962 | -
rxn05163_c: Putrescine-ABC transport | H2O [cytosol] + ATP [cytosol] + Putrescine [extracellular] => ADP [cytosol] + Phosphate [cytosol] + H+ [cytosol] + Putrescine [cytosol] | several | 3.6.3.31 | unknown genes and acAMD-5_CDS_920 and unknown genes and acAMD-5_CDS_921 | -
rxn05545_c: Dipeptide transport via ABC system (ala-thr) | H2O [cytosol] + ATP [cytosol] + ala-L-Thr-L [extracellular] => ADP [cytosol] + Phosphate [cytosol] + H+ [cytosol] + ala-L-Thr-L [cytosol] | several | 3.A.1.5.- | acAMD-5_CDS_960 or acAMD-5_CDS_962 | -
rxn05538_c: Dipeptide transport via ABC system (gly-pro-L) | H2O [cytosol] + ATP [cytosol] + gly-pro-L [extracellular] => ADP [cytosol] + Phosphate [cytosol] + H+ [cytosol] + gly-pro-L [cytosol] | several | 3.A.1.5.- | acAMD-5_CDS_960 or acAMD-5_CDS_962 | -
rxn10481_c: Copper transport via ABC system | H2O [cytosol] + ATP [cytosol] + Cu2+ [extracellular] => ADP [cytosol] + Phosphate [cytosol] + Cu2+ [cytosol] + H+ [cytosol] | several | - | acAMD-5_CDS_742 | -
rxn05528_c: Copper export via ATPase | H2O [cytosol] + ATP [cytosol] + Cu2+ [cytosol] => ADP [cytosol] + Phosphate [cytosol] + Cu2+ [extracellular] + H+ [cytosol] | several | 3.6.3.-, 3.6.3.4, 3.A.3.-.- | acAMD-5_CDS_742 | -

Genes: acAMD-5_CDS_960, acAMD-5_CDS_962, acAMD-5_CDS_1224, acAMD-5_CDS_323, acAMD-5_CDS_1221, acAMD-5_CDS_325, acAMD-5_CDS_1223, acAMD-5_CDS_1220, acAMD-5_CDS_324, acAMD-5_CDS_326, acAMD-5_CDS_1222, acAMD-5_CDS_730, acAMD-5_CDS_579, acAMD-5_CDS_578, acAMD-5_CDS_577, acAMD-5_CDS_108, acAMD-5_CDS_110, acAMD-5_CDS_109, acAMD-5_CDS_107, acAMD-5_CDS_152, acAMD-5_CDS_153, acAMD-5_CDS_846, acAMD-5_CDS_847, acAMD-5_CDS_845, acAMD-5_CDS_849, acAMD-5_CDS_840, acAMD-5_CDS_843, acAMD-5_CDS_837, acAMD-5_CDS_844, acAMD-5_CDS_848, acAMD-5_CDS_841, acAMD-5_CDS_842, acAMD-5_CDS_838, acAMD-5_CDS_836, acAMD-5_CDS_839, acAMD-5_CDS_920, acAMD-5_CDS_921, acAMD-5_CDS_560, acAMD-5_CDS_988, acAMD-5_CDS_166, acAMD-5_CDS_167, acAMD-5_CDS_164, acAMD-5_CDS_168, acAMD-5_CDS_232, acAMD-5_CDS_1016, acAMD-5_CDS_155, acAMD-5_CDS_143, acAMD-5_CDS_142, acAMD-5_CDS_41, acAMD-5_CDS_40, acAMD-5_CDS_39, acAMD-5_CDS_892, acAMD-5_CDS_457, acAMD-5_CDS_449, acAMD-5_CDS_977, acAMD-5_CDS_742, acAMD-5_CDS_767